One subsystem of Path2Models BMID000000141773, a genome-scale metabolic model of Leifsonia xyli subsp. xyli (strain CTCB07): 1 reaction and 1 gene.
The model assigns no subsystems; reactions are grouped by the KEGG pathway of their KEGG reaction, so a group may be only a fragment of its pathway. Arrows are two-way because the pipeline did not curate directions.

1. GDPmannose:dolichyl-phosphate O-beta-D-mannosyltransferase, EC 2.4.1.83
   H(+) + GDP-alpha-D-mannose + Dolichyl phosphate <-> Dolichyl phosphate D-mannose + GDP(2-)  (intracellular)
   Genes: Lxx01230
   KEGG R01009

Subsystem: N-Glycan biosynthesis